Other Amino Acid Metabolism in an organism or community that the file does not name
Subsystem of 4E07 (sirno/niche_expansion_data), a genome-scale metabolic model of an organism or community that the file does not name. It holds 4 reactions and 7 genes.
The model file names no subsystems; reactions are grouped by the subsystem or pathway that their identifiers have in BiGG, VMH, KEGG or MetaCyc, so a group may be only a fragment of its pathway.

- Choline + NAD+ => Betaine aldehyde + H+ + NADH in the cytosol. Choline dehydrogenase (EC 1.1.1.1), encoded by SEED_fig_1060_8_peg_3249 or SEED_fig_1060_8_peg_3348 or SEED_fig_1060_8_peg_517.
- D-Alanine + H2O + O2 => Hydrogen peroxide + Ammonium + Pyruvate in the cytosol. D amino acid oxidase (EC 1.4.3.3), encoded by SEED_fig_1060_8_peg_4060.
- L-Alanine + Reduced glutathione => Cys-Gly + 5 L Glutamyl L alanine in the cytosol. G glutamyltransferase (EC 2.3.2.2), encoded by SEED_fig_1060_8_peg_985 or (SEED_fig_1060_8_peg_2878 and SEED_fig_1060_8_peg_3739).
- H+ + Ammonium hydroxide <=> H2O + Ammonium in the cytosol. NH4OH dissociation, no gene assigned.

Genes: SEED_fig_1060_8_peg_3249, SEED_fig_1060_8_peg_3348, SEED_fig_1060_8_peg_517, SEED_fig_1060_8_peg_4060, SEED_fig_1060_8_peg_985, SEED_fig_1060_8_peg_2878, SEED_fig_1060_8_peg_3739